One subsystem of Core_model_1_0_0_alpha (Subasree514/Flux_Simulations), a genome-scale metabolic model of an organism or community that the file does not name: 15 reactions.

1. Phenylalanine Ammonia Lyase, EC 4.3.1.24
   L-Phenylalanine <-> cinnamate + NH3  (cytoplasm)

2. TRANS-CINNAMATE-4-MONOOXYGENASE-RXN, EC 1.14.13.11
   H+ + cinnamate + NADPH + OXYGEN-MOLECULE -> COUMARATE + H2O + NADP  (cytoplasm)

3. 4-COUMARATE--COA-LIGASE-RXN, EC 6.2.1.12
   COUMARATE + ATP + CO-A -> P-COUMAROYL-COA + PPi + AMP  (cytoplasm)

4. 2.3.1.133-RXN
   P-COUMAROYL-COA + SHIKIMATE -> trans-5-O-(4-coumaroyl)shikimate + CO-A  (cytoplasm)

5. 6.2.1.34-RXN
   CO-A + ATP + FERULIC-ACID -> AMP + PPi + FERULOYL-COA  (cytoplasm)

6. 1.2.1.44-cinnamoyl-CoA reductase
   FERULOYL-COA + NADPH + H+ -> CONIFERYL_ALDEHYDE + NADP + CO-A  (cytoplasm)

7. 1.1.1.194-coniferyl-alcohol dehydrogenase
   CONIFERYL-ALCOHOL + NADP <-> CONIFERYL_ALDEHYDE + NADPH + H+  (cytoplasm)

8. RXN-2621, EC 2.3.1.-
   CO-A + CAFFEOYLSHIKIMATE -> SHIKIMATE + CAFFEOYL-COA  (cytoplasm)

9. RXN-2581, EC 1.14.13.36
   H+ + trans-5-O-(4-coumaroyl)shikimate + NADPH + OXYGEN-MOLECULE -> NADP + CAFFEOYLSHIKIMATE + H2O  (cytoplasm)

10. RXN-1103, EC 1.14.13.-
   H+ + COUMARATE + NADPH + OXYGEN-MOLECULE -> H2O + trans-caffeate + NADP  (cytoplasm)

11. RXN-1104, EC 2.1.1.68
   trans-caffeate + S-ADENOSYLMETHIONINE -> ADENOSYL-HOMO-CYS + H+ + FERULIC-ACID  (cytoplasm)

12. RXN-1121
   H+ + NADPH + FERULIC-ACID + OXYGEN-MOLECULE -> NADP + H2O + 5-HYDROXY-FERULIC-ACID  (cytoplasm)

13. RXN-3422, EC 2.1.1.68
   5-HYDROXY-FERULIC-ACID [cytoplasm] + S-ADENOSYLMETHIONINE [cytoplasm] -> SINAPATE [cytoplasm] + ADENOSYL-HOMO-CYS [cytoplasm] + H+ [vacuole]

14. HYPO Syringaldehyde biosynthesis
   SINAPATE + H2O -> SYRINGALDEHYDE + Acetate  (cytoplasm)

15. HYPO Syringicacid biosynthesis
   H2O + SYRINGALDEHYDE + NAD -> 2 H+ + Syringic acid + NADH  (cytoplasm)

Subsystem: Phenylpropanoid Derivative Biosynthesis